Cardiolipin Biosynthesis CL(12:0/a-17:0/a-17:0/18:0) (SMP0192475)

Organism: Homo sapiens
Category: Metabolite Pathway / Metabolic

Description:
Cardiolipin (CL) is an important component of the inner mitochondrial membrane where it constitutes about 20% of the total lipid composition. It is essential for the optimal function of numerous enzymes that are involved in mitochondrial energy metabolism (Wikipedia). Cardiolipin biosynthesis occurs mainly in the mitochondria, but there also exists an alternative synthesis route for CDP-diacylglycerol that takes place in the endoplasmic reticulum. This second route may supplement this pathway. All membrane-localized enzymes are coloured dark green in the image. First, dihydroxyacetone phosphate (or glycerone phosphate) from glycolysis is used by the cytosolic enzyme glycerol-3-phosphate dehydrogenase [NAD(+)] to synthesize sn-glycerol 3-phosphate. Second, the mitochondrial outer membrane enzyme glycerol-3-phosphate acyltransferase esterifies an acyl-group to the sn-1 position of sn-glycerol 3-phosphate to form 1-acyl-sn-glycerol 3-phosphate (lysophosphatidic acid or LPA). Third, the enzyme 1-acyl-sn-glycerol-3-phosphate acyltransferase converts LPA into phosphatidic acid (PA or 1,2-diacyl-sn-glycerol 3-phosphate) by esterifying an acyl-group to the sn-2 position of the glycerol backbone. PA is then transferred to the inner mitochondrial membrane to continue cardiolipin synthesis. Fourth, magnesium-dependent phosphatidate cytidylyltransferase catalyzes the conversion of PA into CDP-diacylglycerol. Fifth, CDP-diacylglycerol--glycerol-3-phosphate 3-phosphatidyltransferase synthesizes phosphatidylglycerophosphate (PGP). Sixth, phosphatidylglycerophosphatase and protein-tyrosine phosphatase dephosphorylates PGP to form phosphatidylglycerol (PG). Last, cardiolipin synthase catalyzes the synthesis of cardiolipin by transferring a phosphatidyl group from a second CDP-diacylglycerol to PG. It requires a divalent metal cation cofactor.

References:
PMID 16678169, PMID 21173190, PMID 22409430, PMID 16460752, PMID 24549054, PMID 7772607, PMID 14702039, PMID 17974005